AGORA2 Helicobacter pylori GAM265BSii: Inositol phosphate metabolism
Organism: Helicobacter pylori GAM265BSii
3 reactions and 4 genes.
Reactions are grouped by the subsystem they have in other AGORA2 strains.

1. Inositol-1, 4, 5-Trisphosphate 3-Kinase
   ATP + 1D-myo-inositol 1,4,5-trisphosphate(6-) -> ADP + proton + 1D-myo-inositol 1,3,4,5-tetrakisphosphate(8-)  (cytoplasm)
   Genes: WP_001958224.1 or HMPREF1421_RS06730

2. myo-Inositol-hexakisphosphate 6-phosphohydrolase
   Water + myo-inositol hexakisphosphate(12-) <-> myo-inositol 1,3,4,5,6-pentakisphosphate(10-) + hydrogenphosphate  (cytoplasm)
   Genes: HMPREF1421_RS07390

3. ATP:1-phosphatidyl-1D-myo-inositol-4-phosphate 5-phosphotransferase
   ATP + 1-phosphatidyl-1D-myo-inositol 4-phosphate(3-) <-> ADP + proton + phosphatidylinositol 4,5-bisphosphate  (cytoplasm)
   Genes: WP_001164300.1